S65_minglc_871_04-11-2021 (andreas-wagner-uzh/community-assembly-2022): Alanine, aspartate and glutamate metabolism
Organism: an organism or community that the file does not name
5 reactions.
The model file names no subsystems; reactions are grouped by the subsystem or pathway that their identifiers have in BiGG, VMH, KEGG or MetaCyc, so a group may be only a fragment of its pathway.

1. L-Alanine:2-oxo-acid aminotransferase (R00400)
   Oxaloacetate + L-Alanine <=> Pyruvate + L-Aspartate  (cytosol)

2. L-Aspartate:ammonia ligase (AMP-forming) (R00483)
   ATP + NH3 + L-Aspartate => PPi + AMP + L-Asparagine  (cytosol)

3. L-Asparagine amidohydrolase (R00485)
   H2O + L-Asparagine => NH3 + L-Aspartate  (cytosol)

4. L-1-Pyrroline-5-carboxylate:NAD+ oxidoreductase (R00708)
   2 H2O + NADP + 1pyr5c => NADPH + L-Glutamate + H+  (cytosol)

5. N-Carbamoyl-L-aspartate amidohydrolase (R00484)
   H2O + cbasp => CO2 + NH3 + L-Aspartate  (cytosol)